Glycine and Serine Metabolism in an organism or community that the file does not name
Subsystem of SRR9206183.asm1 (Gibbons-Lab/2021_microbiome_course_data), a genome-scale metabolic model of an organism or community that the file does not name. It holds 12 reactions and 16 genes.
The model file names no subsystems; reactions are grouped by the subsystem or pathway that their identifiers have in BiGG, VMH, KEGG or MetaCyc, so a group may be only a fragment of its pathway.

- (S)-2-Hydroxyglutarate + NAD+ ⇌ 2-Oxoglutarate + H+ + NADH in the cytosol. (S)-alpha-hydroxyglutarate dehydrogenase (EC 1.1.1.272, 1.1.1.399), encoded by k141_109_54. MetaNetX MNXR95630.
- NADP+ + D-Serine ⇌ 2-Aminomalonate semialdehyde + H+ + NADPH in the cytosol. D-serine dehydrogenase, encoded by k141_117_28. Rhea 30107, 30108; MetaNetX MNXR97797.
- NADP+ + L-Serine ⇌ 2-Aminomalonate semialdehyde + H+ + NADPH in the cytosol. L-serine dehydrogenase (EC 1.1.1.276), encoded by k141_117_28. Rhea 21596, 21597; KEGG R06126; MetaNetX MNXR101242.
- ATP + (R)-Glycerate → D-Glycerate 2-phosphate + ADP + H+ in the cytosol. Glycerate kinase (EC 2.7.1.165, 2.7.1.31), encoded by k141_31_17. Rhea 27377, 27378; KEGG R08572; MetaNetX MNXR100329.
- 3-Phospho-D-glycerate + NAD+ → 3-Phosphohydroxypyruvate + H+ + NADH in the cytosol. Phosphoglycerate dehydrogenase (EC 1.1.1.95), encoded by k141_109_54 or k141_132_64 or k141_26_66 or k141_46_34 or (k141_109_54 and k141_26_66). Rhea 12641, 12642; KEGG R01513; MetaNetX MNXR102527.
- 3-Phosphohydroxypyruvate + L-Glutamate → 2-Oxoglutarate + O-Phospho-L-serine in the cytosol. Phosphoserine transaminase (EC 2.6.1.52), encoded by k141_46_33. Rhea 14329, 14330; KEGG R04173; MetaNetX MNXR103225.
- H2O + O-Phospho-L-serine → Phosphate + L-Serine in the cytosol. Phosphoserine phosphatase (L-serine) (EC 3.1.3.3), encoded by k141_72_246. Rhea 21208, 21209; KEGG R00582; MetaNetX MNXR103260.
- L-Serine + 5,6,7,8-Tetrahydrofolate ⇌ Glycine + H2O + 5,10-Methylenetetrahydrofolate in the cytosol. Glycine hydroxymethyltransferase, reversible (EC 2.1.2.1), encoded by k141_84_96. Rhea 15481, 15482; KEGG R00945; MetaNetX MNXR100142.
- Acetyl-CoA + Glycine ⇌ L-2-Amino-3-oxobutanoate + CoA in the cytosol. Glycine C-acetyltransferase (EC 2.3.1.29, 2.3.1.37), encoded by k141_33_15. Rhea 20736, 20737; KEGG R00371; MetaNetX MNXR100313.
- L-Serine → Ammonium + Pyruvate in the cytosol. L-serine deaminase (EC 4.3.1.15, 4.3.1.17, 4.3.1.19), encoded by k141_48_17 or k141_59_20. Rhea 19169, 19170; KEGG R00220, R00223; MetaNetX MNXR104339.
- D-Serine → Ammonium + Pyruvate in the cytosol. D-serine deaminase (EC 4.3.1.18), encoded by k141_59_20. Rhea 13977, 13978; KEGG R00221; MetaNetX MNXR104338.
- NAD+ + L-Threonine → L-2-Amino-3-oxobutanoate + H+ + NADH in the cytosol. L-threonine dehydrogenase (EC 1.1.1.103), encoded by k141_121_150 or k141_121_28 or k141_33_14 or k141_42_82. Rhea 13161, 13162; KEGG R01465; MetaNetX MNXR103402.